L-lysine biosynthesis III in an organism or community that the file does not name
Subsystem of output_orthofinder_from_IAI1 (PaulineGHG/aucomana), a genome-scale metabolic model of an organism or community that the file does not name. It holds 5 reactions and 7 genes.

1. aspartate-semialdehyde dehydrogenase, NAD(P)-binding (ASPARTATE-SEMIALDEHYDE-DEHYDROGENASE-RXN)
   NADP+ + L-aspartate 4-semialdehyde + phosphate <-> L-aspartyl-4-phosphate + NADPH + H+  (cytosol)
   Genes: SF3456

2. fused aspartokinase I; homoserine dehydrogenase I (ASPARTATEKIN-RXN)
   L-aspartate + ATP -> L-aspartyl-4-phosphate + ADP  (cytosol)
   Genes: (SF0002) or (SF4181) or (SF4018)

3. diaminopimelate decarboxylase, PLP-binding (DIAMINOPIMDECARB-RXN)
   meso-diaminopimelate + H+ -> L-lysine + CO2  (cytosol)
   Genes: SF2848

4. dihydrodipicolinate synthase (DIHYDRODIPICSYN-RXN)
   pyruvate + L-aspartate 4-semialdehyde -> (2S,4S)-4-hydroxy-2,3,4,5-tetrahydrodipicolinate + H2O + H+  (cytosol)
   Genes: SF2521

5. dihydrodipicolinate reductase (RXN-14014)
   (2S,4S)-4-hydroxy-2,3,4,5-tetrahydrodipicolinate + NAD(P)H + H+ -> (S)-2,3,4,5-tetrahydrodipicolinate + NAD(P)+ + H2O  (cytosol)
   Genes: SF0028